Lactobacillus crispatus strain VMC8 (Tjmoutinho/Lactobacillus): Terpenoid backbone biosynthesis
Organism: Lactobacillus crispatus
9 reactions and 8 genes.
The model file names no subsystems; reactions are grouped by the subsystem or pathway that their identifiers have in BiGG, VMH, KEGG or MetaCyc, so a group may be only a fragment of its pathway.

1. ATP:(R)-mevalonate 5-phosphotransferase, EC 2.7.1.36
   ATP + Mevalonic acid ⇌ ADP + H+ + 5-phosphomevalonate  (cytosol)
   Genes: 47770__SBML_DOT!SBML_DOT__peg_._2462 or 47770__SBML_DOT!SBML_DOT__peg_._221

2. ATP:(R)-5-phosphomevalonate phosphotransferase, EC 2.7.4.2
   ATP + H+ + 5-phosphomevalonate ⇌ ADP + 5-diphosphomevalonate  (cytosol)
   Genes: 47770__SBML_DOT!SBML_DOT__peg_._2460

3. ATP:(R)-5-diphosphomevalonate carboxy-lyase (adding ATP; isopentenyl-diphosphate-forming), EC 4.1.1.33
   ATP + 5-diphosphomevalonate → ADP + Phosphate + CO2 + Isopentenyldiphosphate  (cytosol)
   Genes: 47770__SBML_DOT!SBML_DOT__peg_._2461

4. Isopentenyl-diphosphate delta3-delta2-isomerase, EC 5.3.3.2
   Isopentenyldiphosphate ⇌ DMAPP  (cytosol)
   Genes: 47770__SBML_DOT!SBML_DOT__peg_._2459

5. Dimethylallyl-diphosphate:isopentenyl-diphosphate, EC 2.5.1.1
   Isopentenyldiphosphate + DMAPP → PPi + H+ + Geranyldiphosphate  (cytosol)
   Genes: 47770__SBML_DOT!SBML_DOT__peg_._2033

6. Geranyl-diphosphate:isopentenyl-diphosphate geranyltrans-transferase, EC 2.5.1.10
   Isopentenyldiphosphate + Geranyldiphosphate → PPi + H+ + Farnesyldiphosphate  (cytosol)
   Genes: 47770__SBML_DOT!SBML_DOT__peg_._2033 or 47770__SBML_DOT!SBML_DOT__peg_._2033

7. Undecaprenyl diphosphate synthase, EC 2.5.1.31
   8 Isopentenyldiphosphate + Farnesyldiphosphate ⇌ 8 PPi + 8 H+ + Bactoprenyl diphosphate  (cytosol)
   Genes: 47770__SBML_DOT!SBML_DOT__peg_._1837

8. (2E,6E)-farnesyl-diphosphate:isopentenyl-diphosphate farnesyltranstransferase (adding 3 isopentenyl units), EC 2.5.1.83
   3 Isopentenyldiphosphate + Farnesyldiphosphate → 3 PPi + 3 H+ + all-trans-Hexaprenyl diphosphate  (cytosol)

9. (R)-Mevalonate:NAD+ oxidoreductase (CoA-acetylating), EC 1.1.1.88
   2 NAD + CoA + Mevalonic acid ⇌ 2 NADH + 2 H+ + HMG-CoA  (cytosol)
   Genes: 47770__SBML_DOT!SBML_DOT__peg_._532